Lipopolysaccharide Biosynthesis / Recycling in Metamycoplasma hominis ATCC 23114
Subsystem of KBase model GCF_000085865.1, a genome-scale metabolic model of Metamycoplasma hominis ATCC 23114. It holds 10 reactions.
The model file names no subsystems; reactions are grouped by the subsystem or pathway that their identifiers have in BiGG, VMH, KEGG or MetaCyc, so a group may be only a fragment of its pathway.

- ATP + heptosyl-heptosyl-kdo2-lipidA => ADP + 4 H+ + phospho-heptosyl-heptosyl-kdo2-lipidA in the cytosol. LPS heptose kinase I (LPS core synthesis), no gene assigned.
- ADP-L-glycero-D-manno-heptose + phospho-heptosyl-heptosyl-kdo2-lipidA => ADP + heptosyl-phospho-heptosyl-heptosyl-kdo2-lipidA in the cytosol. heptosyltransferase III (LPS core synthesis), no gene assigned.
- ATP + heptosyl-phospho-heptosyl-heptosyl-kdo2-lipidA => ADP + H+ + phospho-heptosyl-phospho-heptosyl-heptosyl-kdo2-lipidA in the cytosol. LPS heptose kinase II (LPS core synthesis), no gene assigned.
- CMP-KDO + phospho-heptosyl-phospho-heptosyl-heptosyl-kdo2-lipidA => CMP + H+ + kdo-phospho-heptosyl-phospho-heptosyl-heptosyl-kdo2-lipidA in the cytosol. 3-deoxy-D-manno-octulosonic acid transferase III (LPS core biosynthesis), no gene assigned.
- 4 H+ + dTDP-rhamnose + kdo-phospho-heptosyl-phospho-heptosyl-heptosyl-kdo2-lipidA => dTDP + inner core oligosaccharide lipid A in the cytosol. rhamnosyltransferase I (LPS core biosynthesis), no gene assigned.
- UDP-glucose + inner core oligosaccharide lipid A => UDP + 4 H+ + glucosyl-inner core oligosaccharide lipid A in the cytosol. glucosyltransferase I (LPS core synthesis), no gene assigned.
- UDP-glucose + glucosyl-inner core oligosaccharide lipid A => UDP + galactosyl-glucosyl-inner core oligosaccharide lipid A in the cytosol. galactosyltransferase I (LPS core synthesis), no gene assigned.
- UDP-glucose + galactosyl-glucosyl-inner core oligosaccharide lipid A => UDP + glucosyl-galactosyl-glucosyl-inner core oligosaccharide lipid A in the cytosol. glucosyltransferase II (LPS core synthesis), no gene assigned.
- UDP-glucose + glucosyl-galactosyl-glucosyl-inner core oligosaccharide lipid A => UDP + glucosyl-glucosyl-galactosyl-glucosyl-inner core oligosaccharide lipid A in the cytosol. glucosyltransferase III (LPS core synthesis), no gene assigned.
- ADP-L-glycero-D-manno-heptose + glucosyl-glucosyl-galactosyl-glucosyl-inner core oligosaccharide lipid A => ADP + core oligosaccharide lipid A in the cytosol. heptosyltransferase IV (LPS core synthesis), no gene assigned.